Reactions with no subsystem in an organism or community that the file does not name (part 126 of 167)
Subsystem of consensus_com (YunliEricHsieh/IMIC), a genome-scale metabolic model of an organism or community that the file does not name. It holds 47517 reactions and 12005 genes.

- MNXM1107898 + MNXM258 => MNXM733314 + MNXM739946 in the cytosol_13. MNXR112107_c13_r, encoded by HLV40_RS04545 or HLV40_RS06075.
- MNXM1101474 + MNXM733314 => MNXM1 + MNXM507505 + MNXM1102128 in the cytosol_13. MNXR189046_c13, no gene assigned.
- MNXM1102128 + MNXM727331 => MNXM722355 + MNXM731934 in the cytosol_13. MNXR145456_c13_r, encoded by HLV40_RS05715.
- H2O + MNXM722355 => 2 MNXM1 + MNXM1104823 + MNXM731934 in the cytosol_13. MNXR146734_c13, encoded by HLV40_RS01245.
- MNXM722355 + MNXM731934 => MNXM1102128 + MNXM727331 in the cytosol_13. MNXR145456_c13, encoded by HLV40_RS05715.
- MNXM1102128 + MNXM739669 => MNXM1104529 + MNXM732762 in the cytosol_13. MNXR151860_c13_r, encoded by HLV40_RS00560.
- MNXM1104529 + MNXM732171 => MNXM1102128 + MNXM728115 in the cytosol_13. MNXR146661_c13, encoded by HLV40_RS00560.
- MNXM1102128 + MNXM728115 => MNXM1104529 + MNXM732171 in the cytosol_13. MNXR146661_c13_r, encoded by HLV40_RS00560.
- MNXM1104529 + MNXM728567 => MNXM1107761 + MNXM740696 in the cytosol_13. MNXR146649_c13, encoded by HLV40_RS05710.
- H2O + MNXM1104529 => MNXM1102128 + MNXM1105881 in the cytosol_13. MNXR189886_c13, encoded by HLV39_RS09780 and HLV39_RS02765.
- MNXM1102128 + MNXM1136 => MNXM1 + MNXM733032 + MNXM728269 in the cytosol_13. MNXR135618_c13_r, encoded by HLV40_RS16935.
- MNXM1104529 + MNXM733032 => MNXM1104823 + MNXM1101902 in the cytosol_13. MNXR152763_c13, encoded by HLV39_RS09740.
- MNXM1102128 + MNXM448 => MNXM1105856 + MNXM1104702 in the cytosol_13. MNXR144775_c13_r, encoded by HLV40_RS13110.
- H2O + MNXM1104702 => 2 MNXM1 + MNXM1104823 + MNXM1106068 in the cytosol_13. MNXR152257_c13, encoded by HLV40_RS00320 or HLV40_RS09575.
- MNXM1106068 => MNXM1105858 in the cytosol_13. MNXR145962_c13, encoded by HLV40_RS09570.
- MNXM1105858 => MNXM1106065 in the cytosol_13. MNXR192018_c13_r, encoded by HLV40_RS09570.
- MNXM1106065 + MNXM1104617 => MNXM9 + MNXM1104039 in the cytosol_13. MNXR145632_c13_r, no gene assigned.
- MNXM1105858 => MNXM1106068 in the cytosol_13. MNXR145962_c13_r, encoded by HLV40_RS09570.
- MNXM1106068 => MNXM1105856 in the cytosol_13. MNXR136808_c13, encoded by HLV40_RS09570.
- MNXM1105856 + MNXM1104702 => MNXM1102128 + MNXM448 in the cytosol_13. MNXR144775_c13, encoded by HLV40_RS13110.
- MNXM1102128 + MNXM448 => MNXM1104702 + MNXM1105855 in the cytosol_13. MNXR152260_c13_r, encoded by HLV40_RS13110.
- MNXM726339 + MNXM1104702 => H2O + MNXM3379 in the cytosol_13. MNXR190084_c13, encoded by HLV40_RS08000.
- 24 MNXM1104702 + MNXM5882 => 24 MNXM1102128 + MNXM8988 in the cytosol_13. MNXR144718_c13, encoded by HLV39_RS14435 and HLV39_RS14465.
- 24 MNXM1102128 + MNXM8988 => 24 MNXM1104702 + MNXM5882 in the cytosol_13. MNXR144718_c13_r, encoded by HLV39_RS14435 and HLV39_RS14465.
- 24 MNXM1104702 + MNXM5827 => 24 MNXM1102128 + MNXM8893 in the cytosol_13. MNXR144719_c13, encoded by HLV39_RS14435 and HLV39_RS14465.
- 24 MNXM1102128 + MNXM8989 => 24 MNXM1104529 + MNXM5882 in the cytosol_13. MNXR136303_c13_r, encoded by HLV39_RS09740.
- 24 MNXM1104529 + MNXM5882 => 24 MNXM1102128 + MNXM8989 in the cytosol_13. MNXR136303_c13, encoded by HLV39_RS09740.
- 24 MNXM1102128 + MNXM8312 => 24 MNXM1104529 + MNXM5623 in the cytosol_13. MNXR136310_c13_r, encoded by HLV39_RS09740.
- 24 MNXM1104529 + MNXM5623 => 24 MNXM1102128 + MNXM8312 in the cytosol_13. MNXR136310_c13, encoded by HLV39_RS09740.
- 24 MNXM1102128 + MNXM8893 => 24 MNXM1104702 + MNXM5827 in the cytosol_13. MNXR144719_c13_r, encoded by HLV39_RS14435 and HLV39_RS14465.
- 45 MNXM1104702 + MNXM7696 => 45 MNXM1102128 + MNXM12742 in the cytosol_13. MNXR152229_c13, encoded by HLV39_RS14435 and HLV39_RS14465.
- 45 MNXM1102128 + MNXM12742 => 45 MNXM1104702 + MNXM7696 in the cytosol_13. MNXR152229_c13_r, encoded by HLV39_RS14435 and HLV39_RS14465.
- 24 MNXM1104702 + MNXM5797 => 24 MNXM1102128 + MNXM8776 in the cytosol_13. MNXR144723_c13, encoded by HLV39_RS14435 and HLV39_RS14465.
- 24 MNXM1102128 + MNXM8772 => 24 MNXM1104529 + MNXM5794 in the cytosol_13. MNXR136309_c13_r, encoded by HLV39_RS09740.
- MNXM1104529 => MNXM1101258 in the cytosol_13. MNXR151539_c13, encoded by HLV39_RS09780 and HLV39_RS02765.
- MNXM1101258 => MNXM1104529 in the cytosol_13. MNXR151539_c13_r, encoded by HLV39_RS09780 and HLV39_RS02765.
- 24 MNXM1104529 + MNXM5794 => 24 MNXM1102128 + MNXM8772 in the cytosol_13. MNXR136309_c13, encoded by HLV39_RS09740.
- 24 MNXM1102128 + MNXM8776 => 24 MNXM1104702 + MNXM5797 in the cytosol_13. MNXR144723_c13_r, encoded by HLV39_RS14435 and HLV39_RS14465.
- 24 MNXM1104702 + MNXM5793 => 24 MNXM1102128 + MNXM8764 in the cytosol_13. MNXR144726_c13, encoded by HLV39_RS14435 and HLV39_RS14465.
- 24 MNXM1102128 + MNXM8764 => 24 MNXM1104702 + MNXM5793 in the cytosol_13. MNXR144726_c13_r, encoded by HLV39_RS14435 and HLV39_RS14465.
- 24 MNXM1104702 + MNXM5933 => 24 MNXM1102128 + MNXM9121 in the cytosol_13. MNXR144720_c13, encoded by HLV39_RS14435 and HLV39_RS14465.
- 24 MNXM1102128 + MNXM9122 => 24 MNXM1104529 + MNXM5933 in the cytosol_13. MNXR136305_c13_r, encoded by HLV39_RS09740.
- 24 MNXM1104529 + MNXM5933 => 24 MNXM1102128 + MNXM9122 in the cytosol_13. MNXR136305_c13, encoded by HLV39_RS09740.
- 24 MNXM1102128 + MNXM8765 => 24 MNXM1104529 + MNXM5793 in the cytosol_13. MNXR136311_c13_r, encoded by HLV39_RS09740.
- 24 MNXM1104529 + MNXM5793 => 24 MNXM1102128 + MNXM8765 in the cytosol_13. MNXR136311_c13, encoded by HLV39_RS09740.
- 24 MNXM1102128 + MNXM9121 => 24 MNXM1104702 + MNXM5933 in the cytosol_13. MNXR144720_c13_r, encoded by HLV39_RS14435 and HLV39_RS14465.
- 24 MNXM1102128 + MNXM8894 => 24 MNXM1104529 + MNXM5827 in the cytosol_13. MNXR136304_c13_r, encoded by HLV39_RS09740.
- 24 MNXM1104529 + MNXM5827 => 24 MNXM1102128 + MNXM8894 in the cytosol_13. MNXR136304_c13, encoded by HLV39_RS09740.
- 24 MNXM1102128 + MNXM8777 => 24 MNXM1104529 + MNXM5797 in the cytosol_13. MNXR136308_c13_r, encoded by HLV39_RS09740.
- 24 MNXM1104529 + MNXM5797 => 24 MNXM1102128 + MNXM8777 in the cytosol_13. MNXR136308_c13, encoded by HLV39_RS09740.
- H2O + MNXM448 => MNXM9 + MNXM1106022 in the cytosol_13. MNXR146581_c13, encoded by HLV40_RS13120.
- MNXM1106022 => MNXM1106000 in the cytosol_13. MNXR145720_c13, encoded by HLV40_RS13615.
- MNXM1106000 => MNXM1106022 in the cytosol_13. MNXR145720_c13_r, encoded by HLV40_RS13615.
- H2O + MNXM1106022 => 2 MNXM1137670 in the cytosol_13. MNXR192384_c13, encoded by HLV40_RS13115.
- MNXM1137670 + MNXM736965 => MNXM1107192 + MNXM1106720 in the cytosol_13. MNXR148097_c13_r, encoded by HLV40_RS08500 or HLV40_RS15610.
- MNXM1107192 + MNXM1106720 => MNXM1105026 + MNXM736965 in the cytosol_13. MNXR173330_c13, encoded by HLV40_RS08500 or HLV40_RS15610.
- MNXM3 + MNXM1105026 => MNXM1 + MNXM40333 + MNXM1105856 in the cytosol_13. MNXR107081_c13, encoded by HLV40_RS02435.
- MNXM1105856 => MNXM1105858 in the cytosol_13. MNXR191107_c13_r, encoded by HLV40_RS02420 or HLV40_RS12735.
- MNXM1105856 => MNXM1106068 in the cytosol_13. MNXR136808_c13_r, encoded by HLV40_RS09570.
- MNXM394 + MNXM1106068 => MNXM11 + MNXM1105949 in the cytosol_13. MNXR133779_c13, encoded by HLV39_RS00910.
- MNXM1105949 => H2O + MNXM1104509 in the cytosol_13. MNXR133780_c13, encoded by HLV40_RS13480.
- MNXM1105949 => MNXM1105950 in the cytosol_13. MNXR147943_c13, encoded by HLV40_RS14035.
- MNXM1105950 => MNXM1105949 in the cytosol_13. MNXR147943_c13_r, encoded by HLV40_RS14035.
- MNXM1101474 + MNXM1106068 => MNXM11 + MNXM1104702 in the cytosol_13. MNXR152166_c13, encoded by HLV39_RS07835.
- MNXM40333 + MNXM152 => MNXM3 + MNXM257 in the cytosol_13. MNXR97804_c13_r, encoded by HLV40_RS04010.
- H2O + MNXM257 => MNXM9 + MNXM420 in the cytosol_13. MNXR102035_c13, encoded by HLV40_RS13170.
- MNXM3 + MNXM432 => MNXM40333 + MNXM735047 in the cytosol_13. MNXR96117_c13, encoded by HLV40_RS02010.
- MNXM40333 + MNXM1103553 => MNXM3 + MNXM1103285 in the cytosol_13. MNXR190718_c13_r, encoded by HLV40_RS02010 or HLV40_RS12330.
- MNXM1103285 + MNXM732039 => MNXM1 + MNXM1104188 + MNXM727604 in the cytosol_13. MNXR132735_c13_r, encoded by HLV40_RS13530.
- MNXM3 + MNXM727604 => MNXM40333 + MNXM1108073 in the cytosol_13. MNXR191159_c13, encoded by HLV40_RS04490.
- MNXM40333 + MNXM1108073 => MNXM3 + MNXM727604 in the cytosol_13. MNXR191159_c13_r, encoded by HLV40_RS04490.
- MNXM3 + MNXM4939 => MNXM1 + MNXM40333 + MNXM90509 in the cytosol_13. MNXR97091_c13, encoded by HLV40_RS09850.
- MNXM40333 + MNXM1101474 => MNXM3 + MNXM1102128 in the cytosol_13. MNXR188501_c13_r, encoded by HLV40_RS02010 or HLV40_RS12330.
- MNXM2902 + MNXM3 => MNXM1 + MNXM40333 + MNXM737414 in the cytosol_13. MNXR97092_c13, encoded by HLV40_RS09850.
- MNXM40333 + MNXM1103718 => MNXM3 + MNXM1102191 in the cytosol_13. MNXR188503_c13_r, encoded by HLV40_RS02010 or HLV40_RS12330.
- 2 MNXM1102191 => MNXM1103718 + MNXM1103302 in the cytosol_13. MNXR96876_c13_r, encoded by HLV40_RS02010.
- H2O + MNXM1103718 => MNXM1 + MNXM9 + MNXM1102191 in the cytosol_13. MNXR188539_c13, encoded by HLV40_RS09095 or HLV40_RS11430.
- H2O + MNXM1103718 => MNXM1 + MNXM11 + MNXM1103302 in the cytosol_13. MNXR188545_c13, encoded by HLV40_RS00615 or HLV40_RS04175.
- MNXM741334 + MNXM1103718 => H2O + MNXM729076 + MNXM360 in the cytosol_13. MNXR146346_c13, encoded by HLV40_RS04455 or HLV40_RS10450.
- H2O + MNXM360 => MNXM1 + MNXM11 + MNXM266 in the cytosol_13. MNXR97203_c13, encoded by HLV40_RS00615 or HLV40_RS04175.
- H2O + MNXM266 => MNXM9 + MNXM704 in the cytosol_13. MNXR102033_c13, encoded by HLV40_RS13170.
- 2 H2O + MNXM360 => MNXM1 + MNXM729302 + MNXM11 + MNXM234 in the cytosol_13. MNXR110979_c13, no gene assigned.
- MNXM3 + MNXM234 => MNXM40333 + MNXM572 in the cytosol_13. MNXR105160_c13, encoded by HLV40_RS05660.
- MNXM40333 + MNXM394 => MNXM3 + MNXM152 in the cytosol_13. MNXR101937_c13_r, encoded by HLV40_RS02010 or HLV40_RS12330.
- MNXM3 + MNXM4940 => MNXM1 + MNXM40333 + MNXM90512 in the cytosol_13. MNXR97093_c13, encoded by HLV40_RS09850.
- MNXM40333 + MNXM344 => MNXM3 + MNXM436 in the cytosol_13. MNXR96118_c13_r, encoded by HLV40_RS02010 or HLV40_RS12330.
- MNXM3132 + MNXM3 => MNXM1 + MNXM40333 + MNXM731668 in the cytosol_13. MNXR97094_c13, encoded by HLV40_RS09850 or HLV40_RS12915.
- MNXM40333 + MNXM452 => MNXM3 + MNXM572 in the cytosol_13. MNXR101938_c13_r, encoded by HLV40_RS02010 or HLV40_RS12330.
- MNXM4217 + MNXM3 => MNXM1 + MNXM40333 + MNXM737489 in the cytosol_13. MNXR97098_c13, encoded by HLV40_RS09850.
- MNXM40333 + MNXM360 => MNXM3 + MNXM411 in the cytosol_13. MNXR101939_c13_r, encoded by HLV40_RS02010 or HLV40_RS12330.
- MNXM3775 + MNXM3 => MNXM1 + MNXM40333 + MNXM90511 in the cytosol_13. MNXR97100_c13, encoded by HLV40_RS09850.
- MNXM40333 + MNXM286 => MNXM3 + MNXM735047 in the cytosol_13. MNXR101940_c13_r, encoded by HLV40_RS02010 or HLV40_RS12330.
- MNXM3 + MNXM1627 => MNXM1 + MNXM40333 + MNXM90136 in the cytosol_13. MNXR97213_c13, encoded by HLV40_RS13520.
- MNXM40333 + MNXM1103428 => MNXM3 + MNXM1104559 in the cytosol_13. MNXR189751_c13_r, encoded by HLV40_RS12330.
- MNXM3 + MNXM736654 => MNXM40333 + MNXM436 in the cytosol_13. MNXR153326_c13, encoded by HLV40_RS08225.
- MNXM40333 + MNXM729018 => MNXM3 + MNXM735704 in the cytosol_13. MNXR146894_c13_r, encoded by HLV40_RS12330.
- MNXM3 + MNXM731178 => MNXM1 + MNXM40333 + MNXM732594 in the cytosol_13. MNXR151238_c13, encoded by HLV40_RS06550.
- MNXM40333 + MNXM728062 => MNXM3 + MNXM2174 in the cytosol_13. MNXR145773_c13_r, encoded by HLV40_RS12330.
- MNXM3 + MNXM2174 => MNXM40333 + MNXM728062 in the cytosol_13. MNXR145773_c13, encoded by HLV40_RS12330.
- MNXM40333 + MNXM93334 => MNXM3 + MNXM93335 in the cytosol_13. MNXR135312_c13_r, encoded by HLV40_RS00690.
- MNXM3 + MNXM1104787 => MNXM1 + MNXM40333 + MNXM1106095 in the cytosol_13. MNXR147510_c13, encoded by HLV40_RS13095.
- MNXM3 + MNXM40333 => H2O + MNXM2412 in the cytosol_13. MNXR95859_c13_r, encoded by HLV39_RS00880.
- H2O + MNXM2412 => MNXM3 + MNXM40333 in the cytosol_13. MNXR95859_c13, encoded by HLV39_RS00880.
- MNXM3 + MNXM1091982 => MNXM40333 + MNXM9 + MNXM511 in the cytosol_13. MNXR153621_c13, encoded by HLV40_RS07715.
- MNXM40333 + MNXM1104341 => MNXM1108522 + MNXM2680 in the cytosol_13. MNXR188232_c13_r, encoded by HLV39_RS14495 and HLV39_RS14475.
- MNXM1108522 + MNXM2680 => MNXM40333 + MNXM1104341 in the cytosol_13. MNXR188232_c13, encoded by HLV39_RS14495 and HLV39_RS14475.
- MNXM1108522 => MNXM1107947 in the cytosol_13. MNXR192676_c13_r, encoded by HLV40_RS07780.
- MNXM1107947 => MNXM1108522 in the cytosol_13. MNXR192676_c13, encoded by HLV40_RS07780.
- MNXM3 + MNXM962 => MNXM1 + MNXM40333 + MNXM960 in the cytosol_13. MNXR100611_c13, no gene assigned.
- MNXM3 + MNXM729972 => MNXM1 + MNXM40333 + MNXM1103415 in the cytosol_13. MNXR191997_c13, no gene assigned.
- MNXM3 + H2O + MNXM37 + MNXM1103300 => MNXM1 + MNXM8 + MNXM11 + MNXM728294 + MNXM741173 in the cytosol_13. MNXR190938_c13, encoded by HLV40_RS11655.
- MNXM3 + MNXM741173 + MNXM33047 => MNXM1 + MNXM40333 + MNXM9 + MNXM723237 in the cytosol_13. MNXR135408_c13, encoded by HLV40_RS11405.
- MNXM3 + MNXM741173 + MNXM90886 => MNXM1 + MNXM11 + MNXM728294 + MNXM731037 in the cytosol_13. MNXR145083_c13, encoded by HLV40_RS11105.
- MNXM741173 => MNXM331 in the cytosol_13. MNXR100288_c13_r, encoded by HLV40_RS14960.
- MNXM3 + MNXM331 + MNXM732162 => MNXM1 + MNXM40333 + MNXM9 + MNXM741611 in the cytosol_13. MNXR146662_c13, encoded by HLV40_RS00550.
- MNXM3 + MNXM331 + MNXM732162 => MNXM1 + MNXM40333 + MNXM9 + MNXM741612 in the cytosol_13. MNXR146663_c13, encoded by HLV40_RS00550.
- MNXM3 + MNXM529 + MNXM741612 => MNXM1 + MNXM40333 + MNXM9 + MNXM1446 in the cytosol_13. MNXR147821_c13, encoded by HLV40_RS00535.
- MNXM741173 + MNXM732866 => MNXM20 + MNXM199 in the cytosol_13. MNXR96230_c13_r, encoded by HLV40_RS09900.
- MNXM735438 + MNXM20 + MNXM738927 => MNXM25 + MNXM13 + MNXM1105736 in the cytosol_13. MNXR173295_c13, encoded by HLV40_RS08985 or HLV40_RS10030.
- MNXM733010 + MNXM20 => MNXM741173 + MNXM1106168 in the cytosol_13. MNXR148083_c13, encoded by HLV40_RS05510 or HLV40_RS05635 or HLV40_RS06410 or HLV40_RS09320 or HLV40_RS10240 or HLV40_RS10580 or HLV40_RS10865 or HLV40_RS14910 or HLV40_RS15030 or HLV40_RS15105 or HLV40_RS12865.
- MNXM741173 + MNXM1106168 => MNXM733010 + MNXM20 in the cytosol_13. MNXR148083_c13_r, encoded by HLV40_RS05510 or HLV40_RS05635 or HLV40_RS06410 or HLV40_RS09320 or HLV40_RS10240 or HLV40_RS10580 or HLV40_RS10865 or HLV40_RS14910 or HLV40_RS15030 or HLV40_RS15105 or HLV40_RS12865.
- MNXM268 + MNXM20 => MNXM263 + MNXM741173 in the cytosol_13. MNXR95160_c13_r, encoded by HLV40_RS10240 or HLV40_RS10580.
- MNXM741173 + MNXM162546 => H2O + MNXM734248 in the cytosol_13. MNXR100134_c13_r, encoded by HLV40_RS01780 or HLV40_RS14775.
- H2O + MNXM734248 => MNXM741173 + MNXM162546 in the cytosol_13. MNXR100134_c13, encoded by HLV40_RS01780 or HLV40_RS14775.
- MNXM162546 + MNXM2091 => MNXM734248 + MNXM735848 in the cytosol_13. MNXR148422_c13_r, encoded by HLV40_RS01780 or HLV40_RS14775.
- MNXM734248 + MNXM735848 => MNXM162546 + MNXM2091 in the cytosol_13. MNXR148422_c13, encoded by HLV40_RS01780 or HLV40_RS14775.
- MNXM741173 + MNXM305 => MNXM732376 + MNXM20 in the cytosol_13. MNXR151409_c13_r, encoded by HLV40_RS11530.
- MNXM759 + MNXM20 => MNXM741173 + MNXM1514 in the cytosol_13. MNXR102169_c13_r, encoded by HLV40_RS00675.
- MNXM741173 + MNXM737312 => MNXM20 + MNXM696 in the cytosol_13. MNXR149850_c13_r, encoded by HLV40_RS05510.
- MNXM840 + MNXM20 => MNXM741173 + MNXM361 in the cytosol_13. MNXR97074_c13_r, encoded by HLV40_RS03070 or HLV40_RS06730 or HLV40_RS10290 or HLV40_RS11025.
- MNXM8 + MNXM736685 => MNXM1 + MNXM10 + MNXM729613 in the cytosol_13. MNXR146382_c13, encoded by HLV40_RS06040.
- MNXM8 + MNXM725944 => MNXM10 + MNXM13 + MNXM159 in the cytosol_13. MNXR106779_c13, encoded by HLV40_RS01915 or HLV40_RS10005 or HLV40_RS14425.
- MNXM8 + H2O + MNXM735455 => 2 MNXM1 + MNXM10 + MNXM1107769 in the cytosol_13. MNXR147168_c13, encoded by HLV40_RS00445.
- MNXM8 + H2O + MNXM909 => 2 MNXM1 + MNXM10 + MNXM731834 in the cytosol_13. MNXR101019_c13, encoded by HLV40_RS00235 or HLV40_RS03530 or HLV40_RS04555 or HLV40_RS04580 or HLV40_RS05375 or HLV40_RS09930 or HLV40_RS10285 or HLV40_RS11035 or HLV40_RS11535 or HLV40_RS12360 or HLV40_RS14380 or HLV40_RS15635.
- MNXM731834 + MNXM232 => MNXM23 + MNXM191 in the cytosol_13. MNXR101039_c13, encoded by HLV40_RS04315 or (HLV40_RS13860 and HLV40_RS13865 and HLV40_RS13870).
- MNXM8 + MNXM984 => MNXM10 + MNXM13 + MNXM263 in the cytosol_13. MNXR107239_c13, encoded by HLV40_RS03115.
- MNXM8 + MNXM684 => 2 MNXM1 + MNXM10 + MNXM911 in the cytosol_13. MNXR94712_c13, encoded by HLV40_RS14315.
- MNXM8 + MNXM909 => MNXM1 + MNXM10 + MNXM310 in the cytosol_13. MNXR101008_c13, encoded by HLV40_RS10880.
- MNXM8 + 2 H2O + MNXM1105901 => 3 MNXM1 + MNXM10 + MNXM1107695 in the cytosol_13. MNXR145020_c13, encoded by HLV40_RS00235 or HLV40_RS03530 or HLV40_RS04555 or HLV40_RS04580 or HLV40_RS05375 or HLV40_RS09930 or HLV40_RS10285 or HLV40_RS10705 or HLV40_RS11035 or HLV40_RS11535 or HLV40_RS12360 or HLV40_RS14380 or HLV40_RS15635.
- MNXM1107695 => H2O + MNXM854 in the cytosol_13. MNXR145040_c13, encoded by HLV40_RS16505 or HLV40_RS16525.
- MNXM854 => MNXM23 + MNXM475 in the cytosol_13. MNXR100219_c13, encoded by HLV40_RS12865.
- MNXM475 => MNXM392 in the cytosol_13. MNXR100692_c13_r, encoded by HLV40_RS09040.
- MNXM392 => MNXM475 in the cytosol_13. MNXR100692_c13, encoded by HLV40_RS09040.
- MNXM1107695 => H2O + MNXM2923 in the cytosol_13. MNXR150129_c13, encoded by HLV40_RS16505.
- MNXM8 + H2O + MNXM940 => 2 MNXM1 + MNXM10 + MNXM738927 in the cytosol_13. MNXR104876_c13, encoded by HLV40_RS00235 or HLV40_RS03530 or HLV40_RS04555 or HLV40_RS04580 or HLV40_RS05375 or HLV40_RS09930 or HLV40_RS10285 or HLV40_RS10705 or HLV40_RS11035 or HLV40_RS11535 or HLV40_RS12360 or HLV40_RS14380 or HLV40_RS15635.
- MNXM8 + MNXM736064 => 2 MNXM1 + MNXM10 + MNXM848 in the cytosol_13. MNXR100698_c13, encoded by HLV40_RS08435.
- MNXM8 + H2O + MNXM305 => 2 MNXM1 + MNXM10 + MNXM1572 in the cytosol_13. MNXR105358_c13, encoded by HLV40_RS00235 or HLV40_RS03530 or HLV40_RS04555 or HLV40_RS04580 or HLV40_RS05375 or HLV40_RS09930 or HLV40_RS10285 or HLV40_RS10705 or HLV40_RS11035 or HLV40_RS11535 or HLV40_RS12360 or HLV40_RS14380 or HLV40_RS15635.
- MNXM8 + H2O + MNXM2992 => 2 MNXM1 + MNXM10 + MNXM1103496 in the cytosol_13. MNXR109412_c13, encoded by HLV40_RS00235 or HLV40_RS03530 or HLV40_RS05375 or HLV40_RS09930 or HLV40_RS10285 or HLV40_RS11035 or HLV40_RS11535 or HLV40_RS12360 or HLV40_RS14380.
- MNXM8 + MNXM759 => MNXM1 + MNXM10 + MNXM1979 in the cytosol_13. MNXR109761_c13, encoded by HLV40_RS02355.
- MNXM8 + MNXM5666 => 2 MNXM1 + MNXM10 + MNXM3108 in the cytosol_13. MNXR110812_c13, encoded by HLV40_RS00235 or HLV40_RS03530 or HLV40_RS04580 or HLV40_RS05375 or HLV40_RS09930 or HLV40_RS10285 or HLV40_RS11035 or HLV40_RS11535 or HLV40_RS12360 or HLV40_RS14380.
- MNXM8 + H2O + MNXM1105983 => 4 MNXM1 + MNXM10 + MNXM1104391 + 2 MNXM39 in the cytosol_13. MNXR142626_c13, encoded by HLV40_RS02550.
- MNXM8 + MNXM454 => MNXM1 + MNXM10 + MNXM161 in the cytosol_13. MNXR102437_c13, encoded by HLV40_RS06840.
- MNXM8 + MNXM1103553 => MNXM1 + MNXM5 + MNXM1103285 in the cytosol_13. MNXR188483_c13, encoded by HLV40_RS15095.
- MNXM1103285 + MNXM735047 => MNXM1 + MNXM286 + MNXM1101285 in the cytosol_13. MNXR188121_c13_r, encoded by HLV39_RS15415.
- MNXM8 + MNXM286 => MNXM1 + MNXM5 + MNXM735047 in the cytosol_13. MNXR101884_c13, encoded by HLV40_RS15095.
- H2O + MNXM286 => MNXM1 + MNXM9 + MNXM735047 in the cytosol_13. MNXR102042_c13, no gene assigned.
- 2 MNXM1103285 => H2O + MNXM1102064 in the cytosol_13. MNXR188157_c13_r, encoded by HLV39_RS00880.
- H2O + MNXM1102064 => 2 MNXM1103285 in the cytosol_13. MNXR188157_c13, encoded by HLV39_RS00880.
- MNXM8 + MNXM344 => MNXM1 + MNXM5 + MNXM436 in the cytosol_13. MNXR101885_c13, encoded by HLV40_RS15095.
- MNXM8 + MNXM360 => MNXM1 + MNXM5 + MNXM411 in the cytosol_13. MNXR101886_c13, encoded by HLV40_RS15095.
- MNXM8 + MNXM394 => MNXM1 + MNXM5 + MNXM152 in the cytosol_13. MNXR101887_c13, encoded by HLV40_RS15095.
- MNXM8 + MNXM741109 => MNXM10 + MNXM13 + MNXM404 in the cytosol_13. MNXR113436_c13, encoded by HLV40_RS01915 or HLV40_RS10005 or HLV40_RS14425.
- MNXM8 + MNXM759 => MNXM10 + MNXM13 + MNXM1213 in the cytosol_13. MNXR109874_c13, encoded by HLV40_RS02355.
- MNXM622 + MNXM1213 => MNXM1 + 2 H2O + MNXM9 + MNXM454 in the cytosol_13. MNXR109875_c13, encoded by HLV40_RS04150.
- MNXM8 + H2O + MNXM2779 => MNXM1 + MNXM10 + MNXM1137687 in the cytosol_13. MNXR195380_c13, encoded by HLV40_RS00235 or HLV40_RS03530 or HLV40_RS04580 or HLV40_RS04620 or HLV40_RS11035 or HLV40_RS11535.
- MNXM8 + 2 H2O + MNXM1880 => 2 MNXM1 + MNXM10 + MNXM192 in the cytosol_13. MNXR114986_c13, encoded by HLV40_RS00235 or HLV40_RS03530 or HLV40_RS09930 or HLV40_RS10285 or HLV40_RS11035 or HLV40_RS11535 or HLV40_RS14380.
- MNXM8 + MNXM162 => MNXM10 + MNXM13 + MNXM20 in the cytosol_13. MNXR115984_c13, encoded by HLV40_RS03115.
- MNXM8 + MNXM10094 => MNXM1 + MNXM10 + MNXM8125 in the cytosol_13. MNXR115731_c13, encoded by HLV40_RS02700 or HLV40_RS02145.
- MNXM8 + H2O + MNXM1745 => 2 MNXM1 + MNXM10 + MNXM728089 in the cytosol_13. MNXR152949_c13, encoded by HLV39_RS13930 and HLV39_RS01090 and HLV39_RS06605 and HLV39_RS12500 and HLV39_RS00495.
- MNXM8 + H2O + MNXM728337 => MNXM1 + MNXM10 + MNXM729302 + MNXM1103447 in the cytosol_13. MNXR189125_c13, encoded by HLV39_RS06785.
- MNXM8 + MNXM147789 => MNXM1 + MNXM10 + MNXM147794 in the cytosol_13. MNXR100745_c13_r, encoded by HLV40_RS15605.
- MNXM8 + MNXM162372 => MNXM1 + MNXM10 + MNXM5961 in the cytosol_13. MNXR135783_c13_r, encoded by HLV40_RS12480.
- MNXM8 + MNXM728703 => MNXM1 + MNXM10 + MNXM5958 in the cytosol_13. MNXR135787_c13_r, encoded by HLV40_RS12480.
- MNXM8 + MNXM728793 => MNXM1 + MNXM10 + MNXM172 in the cytosol_13. MNXR145013_c13_r, encoded by HLV40_RS00235 or HLV40_RS03530 or HLV40_RS04555 or HLV40_RS04580 or HLV40_RS06200 or HLV40_RS10285 or HLV40_RS11035 or HLV40_RS11535 or HLV40_RS14380.
- MNXM8 + MNXM162484 => MNXM1 + MNXM10 + MNXM728720 in the cytosol_13. MNXR135785_c13_r, encoded by HLV39_RS03150.
- MNXM3 + H2O => MNXM1 + MNXM40333 + MNXM9 in the cytosol_13. MNXR153054_c13, encoded by HLV40_RS08620 or HLV40_RS11430.
- MNXM3 + H2O => MNXM1 + MNXM11 + MNXM728294 in the cytosol_13. MNXR145807_c13, encoded by HLV40_RS04175 or HLV40_RS07665.
- MNXM3 + MNXM734864 => MNXM1 + MNXM40333 + MNXM735771 in the cytosol_13. MNXR103050_c13, encoded by HLV40_RS06060 or HLV40_RS12110.
- MNXM3 + MNXM738068 + MNXM735771 => 2 MNXM1 + MNXM11 + MNXM728294 + MNXM730898 in the cytosol_13. MNXR103120_c13, encoded by HLV40_RS09580.
- MNXM3 + MNXM741334 => H2O + MNXM729076 + MNXM286 in the cytosol_13. MNXR146338_c13, encoded by HLV40_RS04455 or HLV40_RS10450.
- MNXM3 + H2O + MNXM1103553 + MNXM58 => MNXM9 + MNXM11 + MNXM1103285 + MNXM1103086 in the cytosol_13. MNXR189852_c13, encoded by HLV40_RS12700 and HLV40_RS12705.
- MNXM741334 + MNXM1103086 => MNXM1 + MNXM728294 + MNXM726339 + MNXM729079 in the cytosol_13. MNXR153002_c13, encoded by HLV39_RS02960.
- MNXM3 + MNXM602 => MNXM1 + MNXM40333 + MNXM1265 in the cytosol_13. MNXR104379_c13, encoded by HLV40_RS05895.
- MNXM3 + MNXM59271 + MNXM1107410 => MNXM1 + MNXM40333 + MNXM9 + MNXM147329 in the cytosol_13. MNXR152273_c13, encoded by HLV40_RS03660.
- H2O + MNXM147329 => MNXM1105731 + MNXM1446 in the cytosol_13. MNXR105116_c13, no gene assigned.
- MNXM1105731 + MNXM738656 => H2O + MNXM741013 in the cytosol_13. MNXR145563_c13_r, encoded by HLV40_RS00530 or HLV40_RS03710.
- H2O + MNXM741013 => MNXM1105731 + MNXM738656 in the cytosol_13. MNXR145563_c13, encoded by HLV40_RS00530 or HLV40_RS03710.
- MNXM1105731 + MNXM741018 => H2O + MNXM738656 in the cytosol_13. MNXR152197_c13_r, encoded by HLV40_RS00530 or HLV40_RS03710.
- H2O + MNXM738656 => MNXM1105731 + MNXM741018 in the cytosol_13. MNXR152197_c13, encoded by HLV40_RS00530 or HLV40_RS03710.
- MNXM1105731 + MNXM741015 => H2O + MNXM738662 in the cytosol_13. MNXR152199_c13_r, encoded by HLV40_RS00530 or HLV40_RS03710.
- H2O + MNXM738662 => MNXM1105731 + MNXM741015 in the cytosol_13. MNXR152199_c13, encoded by HLV40_RS00530 or HLV40_RS03710.
- MNXM3 + 2 H2O + MNXM722719 => MNXM1 + MNXM40333 + MNXM9 + MNXM741173 in the cytosol_13. MNXR138674_c13, encoded by HLV40_RS02935.
- MNXM3 + MNXM735704 => MNXM40333 + MNXM729018 in the cytosol_13. MNXR146894_c13, encoded by HLV40_RS12330.
- H2O + MNXM729018 => MNXM1 + MNXM9 + MNXM735704 in the cytosol_13. MNXR147611_c13, no gene assigned.
- MNXM3 + MNXM1104453 => MNXM1 + MNXM11 + MNXM728134 in the cytosol_13. MNXR153057_c13, encoded by HLV40_RS00440.
- H2O + MNXM728134 => 2 MNXM1 + MNXM11 + MNXM729422 in the cytosol_13. MNXR146121_c13, encoded by HLV40_RS05800.
- H2O + MNXM729422 => MNXM1397 in the cytosol_13. MNXR146119_c13, encoded by HLV40_RS06760.
- MNXM1397 => MNXM1408 in the cytosol_13. MNXR103169_c13, encoded by HLV40_RS16060.
- MNXM37 + MNXM1408 => MNXM1 + MNXM741173 + MNXM1103365 + MNXM1422 in the cytosol_13. MNXR188249_c13, encoded by HLV40_RS16055 or (HLV40_RS16055 and HLV40_RS16065).
- MNXM1422 => H2O + MNXM1456 in the cytosol_13. MNXR100813_c13, encoded by HLV40_RS16070.
- MNXM1408 => MNXM1397 in the cytosol_13. MNXR103169_c13_r, encoded by HLV40_RS16060.
- MNXM1397 => H2O + MNXM729422 in the cytosol_13. MNXR146119_c13_r, encoded by HLV40_RS06760.
- MNXM3 + MNXM304 => MNXM11 + MNXM1104306 in the cytosol_13. MNXR190726_c13, encoded by HLV40_RS12115.
- MNXM1104306 + MNXM729239 => MNXM1 + MNXM728294 + MNXM96075 in the cytosol_13. MNXR142232_c13, encoded by HLV40_RS12115.
- MNXM3 + MNXM60 + MNXM96075 => MNXM1 + MNXM40333 + MNXM9 + MNXM738259 in the cytosol_13. MNXR153113_c13, encoded by HLV40_RS00260 or HLV40_RS03760.
- MNXM3 + MNXM1105684 => MNXM1 + MNXM40333 + MNXM1104065 in the cytosol_13. MNXR145193_c13, encoded by HLV40_RS02435.
- MNXM1104065 => MNXM1104944 in the cytosol_13. MNXR188639_c13_r, encoded by HLV40_RS08565 or HLV40_RS09570.
- MNXM1104944 => MNXM1104065 in the cytosol_13. MNXR188639_c13, encoded by HLV40_RS08565 or HLV40_RS09570.
- MNXM3 + MNXM729615 => MNXM1 + MNXM40333 + MNXM1107945 in the cytosol_13. MNXR147915_c13, encoded by HLV40_RS06045.
- MNXM3 + MNXM1107945 => MNXM1 + MNXM40333 + MNXM1103932 in the cytosol_13. MNXR145948_c13, no gene assigned.
- MNXM1103718 + MNXM1107945 => MNXM1 + MNXM1102191 + MNXM1103932 in the cytosol_13. MNXR189052_c13, no gene assigned.
- MNXM1101474 + MNXM1107945 => MNXM1 + MNXM1103932 + MNXM1102128 in the cytosol_13. MNXR108040_c13, no gene assigned.
- MNXM1103428 + MNXM1107945 => MNXM1 + MNXM1104559 + MNXM1103932 in the cytosol_13. MNXR189916_c13, no gene assigned.
- MNXM3 + MNXM727034 => MNXM1 + MNXM40333 + MNXM373 in the cytosol_13. MNXR95885_c13, encoded by HLV40_RS12110.
- MNXM3 + MNXM3059 => MNXM1 + MNXM40333 + MNXM730898 in the cytosol_13. MNXR95866_c13, encoded by HLV40_RS12110.
- MNXM3 + MNXM1104679 + MNXM739165 => MNXM1 + MNXM40333 + MNXM9 + MNXM740296 in the cytosol_13. MNXR151761_c13, encoded by HLV40_RS00540.
- MNXM3 + MNXM727331 => MNXM1 + MNXM40333 + MNXM731760 in the cytosol_13. MNXR104762_c13, encoded by HLV40_RS03915.
- MNXM1108329 + MNXM731760 => MNXM1 + MNXM1103302 + MNXM1101307 in the cytosol_13. MNXR145665_c13, encoded by HLV40_RS07730.
- MNXM1108329 + MNXM1101307 => MNXM1 + MNXM1103302 + MNXM1104740 in the cytosol_13. MNXR145669_c13, encoded by HLV40_RS07730.
- MNXM1104740 + MNXM726235 => MNXM740696 + MNXM731017 in the cytosol_13. MNXR149152_c13, encoded by HLV39_RS14455.
- MNXM3 + H2O + MNXM1676 => MNXM1 + MNXM9 + MNXM11 + MNXM1104411 in the cytosol_13. MNXR188840_c13, encoded by HLV40_RS04425.
- MNXM3 + MNXM739659 => MNXM1 + MNXM40333 + MNXM731697 in the cytosol_13. MNXR151869_c13, encoded by HLV40_RS07735.
- H2O + MNXM731697 => MNXM9 + MNXM1107955 in the cytosol_13. MNXR191116_c13, encoded by HLV40_RS07795.
- MNXM3 + MNXM1107955 => MNXM11 + MNXM1107947 in the cytosol_13. MNXR191957_c13, encoded by HLV39_RS14490 or HLV39_RS14490.
- MNXM3 + MNXM60 + MNXM1105983 => MNXM1 + MNXM40333 + MNXM9 + MNXM737371 in the cytosol_13. MNXR134814_c13, encoded by HLV40_RS16435.
- MNXM737371 => MNXM728322 in the cytosol_13. MNXR95645_c13, encoded by HLV40_RS16430.
- MNXM728322 => MNXM737371 in the cytosol_13. MNXR95645_c13_r, encoded by HLV40_RS16430.
- MNXM3 + MNXM76 + MNXM90668 => MNXM1 + MNXM11 + MNXM728294 + MNXM741216 in the cytosol_13. MNXR146618_c13, encoded by HLV40_RS08410.
- MNXM3 + MNXM37 + MNXM71 => MNXM1 + MNXM11 + MNXM728294 + MNXM741207 in the cytosol_13. MNXR145063_c13, encoded by HLV40_RS01255.
- MNXM3 + MNXM741664 + MNXM90753 => MNXM1 + MNXM11 + MNXM728294 + MNXM741197 in the cytosol_13. MNXR146001_c13, encoded by HLV40_RS15820 and HLV40_RS15825.
- MNXM3 + MNXM737787 + MNXM91028 => 2 MNXM1 + MNXM11 + MNXM728294 + MNXM741353 in the cytosol_13. MNXR146418_c13, encoded by HLV40_RS00105.
- MNXM3 + MNXM142 + MNXM90883 => 2 MNXM1 + MNXM11 + MNXM728294 + MNXM741236 in the cytosol_13. MNXR146548_c13, encoded by HLV40_RS15845.
- MNXM3 + MNXM93335 => MNXM40333 + MNXM93334 in the cytosol_13. MNXR135312_c13, encoded by HLV40_RS00690.
- MNXM3 + MNXM304 + MNXM96174 => MNXM1 + MNXM11 + MNXM728294 + MNXM1905 in the cytosol_13. MNXR108967_c13, encoded by HLV40_RS12115.
- MNXM3 + MNXM1106164 + MNXM90881 => MNXM1 + MNXM11 + MNXM728294 + MNXM741246 in the cytosol_13. MNXR145486_c13, encoded by HLV40_RS09500.
- MNXM3 + H2O + MNXM1104453 + MNXM274 => MNXM1 + MNXM40333 + MNXM9 + MNXM11 + MNXM1108016 in the cytosol_13. MNXR188489_c13, encoded by HLV40_RS02465.
- MNXM3 + H2O + MNXM37 + MNXM6955 => 3 MNXM1 + MNXM11 + MNXM728294 + MNXM741173 + MNXM5574 in the cytosol_13. MNXR95107_c13, encoded by HLV40_RS06460.
- MNXM3 + MNXM1105027 => MNXM1 + MNXM40333 + MNXM1105855 in the cytosol_13. MNXR191954_c13, encoded by HLV40_RS02435.
- MNXM3 + MNXM727945 => MNXM11 + MNXM8251 in the cytosol_13. MNXR177587_c13, encoded by HLV40_RS03645.
- 2 MNXM169 + MNXM683582 + MNXM8251 => MNXM728294 + 2 MNXM178 + MNXM683581 + MNXM730271 in the cytosol_13. MNXR177586_c13, encoded by HLV40_RS11275 or HLV40_RS12340.
- MNXM738068 + MNXM683581 => MNXM1105732 + MNXM683582 in the cytosol_13. MNXR177585_c13, encoded by HLV40_RS11275 or HLV40_RS12340.
- MNXM3 + MNXM56896 => MNXM40333 + MNXM92861 in the cytosol_13. MNXR106405_c13, encoded by HLV39_RS04345.
- MNXM3 + MNXM146497 + MNXM83847 => MNXM1 + MNXM11 + MNXM728294 + MNXM146608 in the cytosol_13. MNXR135694_c13, encoded by HLV39_RS02495.
- MNXM3 + H2O + MNXM90585 => MNXM40333 + MNXM1104008 in the cytosol_13. MNXR152985_c13, encoded by HLV39_RS15635.
- 4 MNXM3 + 4 H2O + 4 MNXM37 + MNXM735498 => 4 MNXM1 + 4 MNXM40333 + 4 MNXM9 + 4 MNXM741173 + MNXM877 in the cytosol_13. MNXR149178_c13, encoded by HLV39_RS10725.
- MNXM3 + MNXM877 + MNXM1107676 => MNXM1 + MNXM40333 + MNXM9 + MNXM1103715 in the cytosol_13. MNXR152870_c13, encoded by HLV39_RS10760.
- MNXM1103553 + MNXM1103715 => MNXM1 + MNXM1104880 + MNXM1103285 in the cytosol_13. MNXR189187_c13, encoded by HLV39_RS10775.
- MNXM3 + MNXM1104679 + MNXM1108472 => MNXM1 + MNXM40333 + MNXM9 + MNXM730303 in the cytosol_13. MNXR148804_c13, encoded by HLV39_RS12990.
- H2O + MNXM728062 => MNXM1 + MNXM9 + MNXM2174 in the cytosol_13. MNXR145801_c13, no gene assigned.
- MNXM732594 => MNXM1108138 in the cytosol_13. MNXR146101_c13_r, encoded by HLV40_RS01825.
- H2O + MNXM90512 => MNXM9 + MNXM4940 in the cytosol_13. MNXR102349_c13, no gene assigned.
- H2O + MNXM360 => MNXM1 + MNXM9 + MNXM411 in the cytosol_13. MNXR102046_c13, no gene assigned.
- MNXM1103718 + MNXM734869 => MNXM1 + MNXM11 + MNXM1108329 in the cytosol_13. MNXR148108_c13, encoded by HLV40_RS03925.
- H2O + MNXM90509 => MNXM9 + MNXM4939 in the cytosol_13. MNXR102347_c13, no gene assigned.
- MNXM727604 => MNXM275 in the cytosol_13. MNXR102547_c13_r, encoded by HLV40_RS05425 or HLV40_RS08240.
- MNXM275 => H2O + MNXM73 in the cytosol_13. MNXR97932_c13, encoded by HLV40_RS05925.
- H2O + MNXM73 + MNXM1105881 => MNXM9 + MNXM1106046 in the cytosol_13. MNXR152791_c13, encoded by HLV40_RS06795.
- H2O + MNXM73 + MNXM1137677 => MNXM9 + MNXM739664 in the cytosol_13. MNXR152039_c13, encoded by HLV40_RS05920.
- H2O + MNXM739664 => MNXM9 + MNXM734869 in the cytosol_13. MNXR152025_c13, no gene assigned.
- H2O + MNXM73 + MNXM1105881 => MNXM9 + MNXM1106048 in the cytosol_13. MNXR173246_c13, encoded by HLV40_RS06795.
- H2O + MNXM73 + MNXM1105881 => MNXM9 + MNXM1106047 in the cytosol_13. MNXR190121_c13, encoded by HLV40_RS06795.
- H2O + MNXM73 => MNXM275 in the cytosol_13. MNXR97932_c13_r, encoded by HLV40_RS05925.
- MNXM275 => MNXM727604 in the cytosol_13. MNXR102547_c13, encoded by HLV40_RS05425 or HLV40_RS08240.
- MNXM1105026 + MNXM723089 => MNXM728418 + MNXM13204 in the cytosol_13. MNXR173502_c13, encoded by HLV40_RS05075 or HLV40_RS12430.
- MNXM1105026 => MNXM1105027 in the cytosol_13. MNXR107082_c13_r, encoded by HLV40_RS16140.
- MNXM1105027 => MNXM1105026 in the cytosol_13. MNXR107082_c13, encoded by HLV40_RS16140.
- MNXM1105026 + MNXM6568 => 2 MNXM1104180 in the cytosol_13. MNXR173072_c13_r, encoded by HLV40_RS01225.
- 2 MNXM1104180 => MNXM1105026 + MNXM6568 in the cytosol_13. MNXR173072_c13, encoded by HLV40_RS01225.
- MNXM1105026 + MNXM736965 => MNXM1107192 + MNXM1106720 in the cytosol_13. MNXR173330_c13_r, encoded by HLV40_RS08500 or HLV40_RS15610.
- MNXM1107192 + MNXM1106720 => MNXM1105027 + MNXM736965 in the cytosol_13. MNXR173331_c13, encoded by HLV40_RS08500 or HLV40_RS15610.
- MNXM1105027 + MNXM723089 => MNXM728418 + MNXM13204 in the cytosol_13. MNXR173503_c13, encoded by HLV40_RS05075 or HLV40_RS12430.
- MNXM1105027 + MNXM6568 => 2 MNXM1104180 in the cytosol_13. MNXR173073_c13_r, encoded by HLV40_RS01225.
- 2 MNXM1104180 => MNXM1105027 + MNXM6568 in the cytosol_13. MNXR173073_c13, encoded by HLV40_RS01225.
- MNXM1105027 + MNXM736965 => MNXM1107192 + MNXM1106720 in the cytosol_13. MNXR173331_c13_r, encoded by HLV40_RS08500 or HLV40_RS15610.
- MNXM509 + MNXM1107192 => MNXM223 + MNXM46 in the cytosol_13. MNXR101441_c13, encoded by HLV40_RS13660.
- MNXM1107192 + MNXM727389 => MNXM46 + MNXM7517 in the cytosol_13. MNXR145569_c13, encoded by HLV40_RS13660.
- MNXM1107192 => H2O + MNXM737340 in the cytosol_13. MNXR99705_c13_r, encoded by HLV40_RS00975 or HLV40_RS06515.
- H2O + MNXM1106022 => 2 MNXM1105027 in the cytosol_13. MNXR192385_c13, encoded by HLV40_RS13115.
- H2O + MNXM1106022 => 2 MNXM1105026 in the cytosol_13. MNXR142620_c13, encoded by HLV40_RS13115.
- MNXM1105881 => MNXM1105935 in the cytosol_13. MNXR190107_c13_r, encoded by HLV40_RS16175.
- MNXM1105935 => MNXM1105881 in the cytosol_13. MNXR190107_c13, encoded by HLV40_RS16175.
- MNXM1105881 => MNXM2138 in the cytosol_13. MNXR173172_c13_r, encoded by HLV40_RS16175.
- MNXM2138 => MNXM1105881 in the cytosol_13. MNXR173172_c13, encoded by HLV40_RS16175.
- MNXM733314 => MNXM739659 in the cytosol_13. MNXR151867_c13, encoded by HLV40_RS00495.
- MNXM739659 => MNXM733314 in the cytosol_13. MNXR151867_c13_r, encoded by HLV40_RS00495.
- MNXM733314 => MNXM4551 in the cytosol_13. MNXR113173_c13, encoded by HLV39_RS14485.
- MNXM4551 => MNXM733314 in the cytosol_13. MNXR113173_c13_r, encoded by HLV39_RS14485.
- MNXM1105762 + MNXM77 => MNXM1 + MNXM66 + MNXM1105937 in the cytosol_13. MNXR192665_c13_r, encoded by HLV39_RS03400.
- MNXM66 + MNXM732256 => MNXM1103302 + MNXM740943 in the cytosol_13. MNXR147433_c13, encoded by HLV40_RS00840.
- H2O + MNXM740943 => MNXM1 + MNXM9 + MNXM725992 in the cytosol_13. MNXR147494_c13, no gene assigned.
- H2O + MNXM740943 => MNXM1 + MNXM9 + MNXM90562 in the cytosol_13. MNXR136187_c13, no gene assigned.
- MNXM66 + MNXM729261 => MNXM727276 + MNXM729350 in the cytosol_13. MNXR149707_c13, encoded by HLV40_RS02030.
- MNXM729261 + MNXM729350 => MNXM1 + MNXM727276 + MNXM1107828 in the cytosol_13. MNXR147580_c13, encoded by HLV40_RS02700 or HLV40_RS02145.
- MNXM66 + MNXM726235 => MNXM1103432 + MNXM740696 in the cytosol_13. MNXR135825_c13, encoded by HLV40_RS02030.
- MNXM66 + MNXM162484 => MNXM740696 + MNXM734212 in the cytosol_13. MNXR135829_c13, encoded by HLV40_RS02030.
- MNXM2178 + MNXM66 => MNXM558 + MNXM77 in the cytosol_13. MNXR99882_c13, encoded by HLV40_RS00985 or HLV40_RS01555.
- MNXM66 + MNXM4507 => MNXM1103302 + MNXM5266 in the cytosol_13. MNXR188649_c13, encoded by HLV40_RS00840.
- H2O + MNXM5266 => MNXM9 + MNXM1771 in the cytosol_13. MNXR102560_c13, encoded by HLV40_RS13655.
- H2O + MNXM5266 => MNXM1 + MNXM9 + MNXM162584 in the cytosol_13. MNXR135933_c13, no gene assigned.
- MNXM66 + MNXM736330 => MNXM1103302 + MNXM5272 in the cytosol_13. MNXR135938_c13, encoded by HLV40_RS00840.
- H2O + MNXM5272 => MNXM9 + MNXM737417 in the cytosol_13. MNXR102561_c13, encoded by HLV40_RS13655.
- H2O + MNXM5272 => MNXM1 + MNXM9 + MNXM145672 in the cytosol_13. MNXR135934_c13, no gene assigned.
- MNXM66 + MNXM736327 => MNXM1103302 + MNXM5271 in the cytosol_13. MNXR135939_c13, encoded by HLV40_RS00840.
- H2O + MNXM5271 => MNXM9 + MNXM2029 in the cytosol_13. MNXR102562_c13, encoded by HLV40_RS13655.
- H2O + MNXM5271 => MNXM1 + MNXM9 + MNXM145918 in the cytosol_13. MNXR135935_c13, no gene assigned.
- MNXM66 + MNXM734067 => MNXM1103302 + MNXM734046 in the cytosol_13. MNXR145989_c13, encoded by HLV40_RS00840.
- H2O + MNXM734046 => MNXM1 + MNXM9 + MNXM734043 in the cytosol_13. MNXR145981_c13, no gene assigned.
- MNXM66 + MNXM736318 => MNXM1103302 + MNXM739996 in the cytosol_13. MNXR145991_c13, encoded by HLV40_RS00840.
- H2O + MNXM739996 => MNXM1 + MNXM9 + MNXM739993 in the cytosol_13. MNXR145983_c13, no gene assigned.
- 2 MNXM1102072 + MNXM739993 => 2 MNXM1 + 2 MNXM1102167 + MNXM736954 in the cytosol_13. MNXR153182_c13, encoded by HLV40_RS03350.
- MNXM66 + MNXM736454 => MNXM1103302 + MNXM739999 in the cytosol_13. MNXR145993_c13, encoded by HLV40_RS00840.
- H2O + MNXM739999 => MNXM1 + MNXM9 + MNXM737494 in the cytosol_13. MNXR145985_c13, no gene assigned.
- MNXM66 + MNXM736321 => MNXM1103302 + MNXM5269 in the cytosol_13. MNXR135940_c13, encoded by HLV40_RS00840.